One subsystem of Ec_iJR904 (demilappa/WorkshopTest1), a genome-scale metabolic model of Escherichia coli str. K-12 substr. MG1655: 3 reactions and 3 genes.

1. methylglyoxal synthase, EC 4.2.3.3
   Dihydroxyacetone phosphate → Methylglyoxal + Phosphate  (cytoplasm)
   Genes: mgsA [b0963]
   Evidence: PMID 11752253, 9489667
   Note: Previously EC 4.2.99.11 this rxn represents the enzymatic conversion or non-enzymatic fragmentation of dhap to mthgxl - NCD

2. lactoylglutathione lyase, EC 4.4.1.5
   Reduced glutathione + Methylglyoxal → (R)-S-Lactoylglutathione  (cytoplasm)
   Genes: gloA [b1651]
   Evidence: PMID 11752253, 9628737

3. hydroxyacylglutathione hydrolase, EC 3.1.2.6
   H2O + (R)-S-Lactoylglutathione → Reduced glutathione + H+ + D-Lactate  (cytoplasm)
   Genes: gloB [b0212]
   Evidence: PMID 11752253, 9628737

Subsystem: Methylglyoxal Metabolism